# Cardiolipin Biosynthesis CL(i-13:0/a-13:0/a-25:0/i-18:0) (SMP0055365, PW056282)

Organism: Homo sapiens
Category: Disease

## Steps
1. NADH + Dihydroxyacetone phosphate + Hydrogen Ion => NAD + Glycerol 3-phosphate; enzyme: Glycerol-3-phosphate dehydrogenase [NAD(+)], cytoplasmic (GPD1)
2. Isotridecanoyl-CoA + Glycerol 3-phosphate => Coenzyme A + LPA(i-13:0/0:0); enzyme: Glycerol-3-phosphate acyltransferase 1, mitochondrial (GPAM)
3. Anteisotridecanoyl-CoA + LPA(i-13:0/0:0) => Coenzyme A + PA(i-13:0/a-13:0); enzyme: 1-acyl-sn-glycerol-3-phosphate acyltransferase epsilon (AGPAT5)
4. Cytidine triphosphate + PA(i-13:0/a-13:0) => CDP-DG(i-13:0/a-13:0) + Pyrophosphate; enzyme: Phosphatidate cytidylyltransferase 2 (CDS2); EC 2.7.7.41
5. CDP-DG(i-13:0/a-13:0) + Glycerol 3-phosphate => Cytidine monophosphate + PGP(i-13:0/a-13:0); enzyme: CDP-diacylglycerol--glycerol-3-phosphate 3-phosphatidyltransferase, mitochondrial (PGS1); EC 2.7.8.5
6. PGP(i-13:0/a-13:0) + Water => PG(i-13:0/a-13:0) + Phosphate; enzyme: Phosphatidylglycerophosphatase and protein-tyrosine phosphatase 1 (PTPMT1)
7. PG(i-13:0/a-13:0) + CDP-DG(a-25:0/i-18:0) => Cytidine monophosphate + CL(i-13:0/a-13:0/a-25:0/i-18:0); enzyme: Cardiolipin synthase (CRLS1)

## Linked pathways
Glycolysis via Dihydroxyacetone phosphate

## Proteins
Phosphatidate cytidylyltransferase 2 (CDS2, O95674); Cardiolipin synthase (CRLS1, Q9UJA2); CDP-diacylglycerol--glycerol-3-phosphate 3-phosphatidyltransferase, mitochondrial (PGS1, Q32NB8); Glycerol-3-phosphate acyltransferase 1, mitochondrial (GPAM, Q9HCL2); Glycerol-3-phosphate dehydrogenase [NAD(+)], cytoplasmic (GPD1, P21695); Phosphatidylglycerophosphatase and protein-tyrosine phosphatase 1 (PTPMT1, Q8WUK0); 1-acyl-sn-glycerol-3-phosphate acyltransferase epsilon (AGPAT5, Q9NUQ2)

## Metabolites
Anteisotridecanoyl-CoA; CDP-DG(a-25:0/i-18:0); CDP-DG(i-13:0/a-13:0); CL(i-13:0/a-13:0/a-25:0/i-18:0); Coenzyme A; Cytidine monophosphate; Cytidine triphosphate; Dihydroxyacetone phosphate; Glycerol 3-phosphate; Hydrogen Ion; Isotridecanoyl-CoA; LPA(i-13:0/0:0); NAD; NADH; PA(i-13:0/a-13:0); PG(i-13:0/a-13:0); PGP(i-13:0/a-13:0); Phosphate; Pyrophosphate; Water

## Description
Cardiolipin (CL) is an important component of the inner mitochondrial membrane where it constitutes about 20% of the total lipid composition. It is essential for the optimal function of numerous enzymes that are involved in mitochondrial energy metabolism. (Wikipedia) Cardiolipin biosynthesis occurs mainly in the mitochondria, but there also exists an alternative synthesis route for CDP-diacylglycerol that takes place in the endoplasmic reticulum. This second route may supplement this pathway. All membrane-localized enzymes are coloured dark green in the image. First, dihydroxyacetone phosphate (or glycerone phosphate) from glycolysis is used by the cytosolic enzyme glycerol-3-phosphate dehydrogenase [NAD(+)] to synthesize sn-glycerol 3-phosphate. Second, the mitochondrial outer membrane enzyme glycerol-3-phosphate acyltransferase esterifies an acyl-group to the sn-1 position of sn-glycerol 3-phosphate to form 1-acyl-sn-glycerol 3-phosphate (lysophosphatidic acid or LPA). Third, the enzyme 1-acyl-sn-glycerol-3-phosphate acyltransferase converts LPA into phosphatidic acid (PA or 1,2-diacyl-sn-glycerol 3-phosphate) by esterifying an acyl-group to the sn-2 position of the glycerol backbone. PA is then transferred to the inner mitochondrial membrane to continue cardiolipin synthesis. Fourth, magnesium-dependent phosphatidate cytidylyltransferase catalyzes the conversion of PA into CDP-diacylglycerol. Fifth, CDP-diacylglycerol--glycerol-3-phosphate 3-phosphatidyltransferase synthesizes phosphatidylglycerophosphate (PGP). Sixth, phosphatidylglycerophosphatase and protein-tyrosine phosphatase dephosphorylates PGP to form phosphatidylglycerol (PG). Last, cardiolipin synthase catalyzes the synthesis of cardiolipin by transferring a phosphatidyl group from a second CDP-diacylglycerol to PG. It requires a divalent metal cation cofactor. Newly synthesized cardiolipins undergo remodeling, a process carried out by the enzyme tafazzin. A mutated tafazzin gene disrupts this post-synthetic remodeling and causes Barth syndrome (BTHS), an X-linked human disease (PMID: 16973164). BTHS patients seem to lack acyl specificity and consequently, many potential cardiolipin species can exist (PMID: 16226238).

## References
PMID 16678169, PMID 21173190, PMID 22409430, PMID 18238778, PMID 16460752, PMID 24549054, PMID 7772607, PMID 14702039, PMID 17974005